One subsystem of Lactobacillus fermentum strain LfQi6 (Tjmoutinho/Lactobacillus), a genome-scale metabolic model of Limosilactobacillus fermentum: 8 reactions and 11 genes.
The model file names no subsystems; reactions are grouped by the subsystem or pathway that their identifiers have in BiGG, VMH, KEGG or MetaCyc, so a group may be only a fragment of its pathway.

- H2O + Nicotinamide => NH3 + Niacin in the cytosol. Nicotinamide amidohydrolase (EC 3.5.1.19, 3.5.1.4), encoded by 1613__SBML_DOT SBML_DOT__peg_._353 or 1613__SBML_DOT SBML_DOT__peg_._354.
- PPi + Nicotinate ribonucleotide <=> PRPP + Niacin in the cytosol. Nicotinate D-ribonucleotide:diphosphate phosphoribosyltransferase (EC 2.4.2.11), encoded by 1613__SBML_DOT SBML_DOT__peg_._1559 or 1613__SBML_DOT SBML_DOT__peg_._355.
- H+ + PRPP + Quinolinate => CO2 + PPi + Nicotinate ribonucleotide in the cytosol. Nicotinate-nucleotide:pyrophosphate phosphoribosyltransferase (carboxylating) (EC 2.4.2.19), encoded by 1613__SBML_DOT SBML_DOT__peg_._446.
- ATP + Nicotinate ribonucleotide <=> PPi + Deamido-NAD in the cytosol. ATP:nicotinamide-nucleotide adenylyltransferase (EC 2.7.7.1, 2.7.7.18), encoded by 1613__SBML_DOT SBML_DOT__peg_._219 or 1613__SBML_DOT SBML_DOT__peg_._219.
- ATP + NH3 + Deamido-NAD => NAD + PPi + AMP + 2 H+ in the cytosol. deamido-NAD+:ammonia ligase (AMP-forming) (EC 6.3.1.5, 6.3.5.1), encoded by 1613__SBML_DOT SBML_DOT__peg_._1558.
- ATP + N-Ribosylnicotinamide <=> ADP + H+ + Nicotinamide ribonucleotide in the cytosol. ATP:N-ribosylnicotinamide 5'-phosphotransferase (EC 2.7.1.22), encoded by 1613__SBML_DOT SBML_DOT__peg_._2190.
- ATP + Nicotinamide ribonucleotide <=> NAD + PPi in the cytosol. ATP:nicotinamide-nucleotide adenylyltransferase (EC 2.7.7.1, 2.7.7.18), encoded by 1613__SBML_DOT SBML_DOT__peg_._219.
- ATP + NAD <=> NADP + ADP + H+ in the cytosol. ATP:NAD+ 2'-phosphotransferase (EC 2.7.1.23), encoded by 1613__SBML_DOT SBML_DOT__peg_._2040 or 1613__SBML_DOT SBML_DOT__peg_._2041.

Subsystem: Nicotinate and nicotinamide metabolism